One subsystem of Path2Models BMID000000140441, a genome-scale metabolic model of Chlamydophila caviae (strain GPIC): 3 reactions and 6 genes.
The model assigns no subsystems; reactions are grouped by the KEGG pathway of their KEGG reaction, so a group may be only a fragment of its pathway. Arrows are two-way because the pipeline did not curate directions.

- H(+) + malonyl-CoA(5-) + ADP + phosphate ⇌ acetyl-CoA(4-) + ATP + bicarbonate in the intracellular. Acetyl-CoA:carbon-dioxide ligase (ADP-forming) (EC 6.4.1.2), encoded by CCA00346 or CCA00380 or CCA00553 or CCA00554.
- ADP + phosphate + succinyl-CoA(5-) ⇌ CoA + succinate(2-) + ATP in the intracellular. Succinate:CoA ligase (ADP-forming) (EC 6.2.1.4, 6.2.1.5), encoded by CCA00783 or CCA00784.
- H(+) + CoA + succinate(2-) + GTP ⇌ GDP(2-) + phosphate + succinyl-CoA(5-) in the intracellular. Succinate:CoA ligase (GDP-forming) (EC 6.2.1.4), encoded by CCA00783 or CCA00784.

Subsystem: Propanoate metabolism